Beta-alanine metabolism in Staphylococcus aureus subsp aureus CIG1612
Subsystem of AGORA2 Staphylococcus aureus subsp aureus CIG1612, a genome-scale metabolic model of Staphylococcus aureus subsp aureus CIG1612, version 2.01. It holds 4 reactions and 3 genes.

reaction | equation | compartment | EC | gene rule | PMID
ABUTD: Aminobutyraldehyde Dehydrogenase | 4-Aminobutanal + H2O + NAD+ → 4-Aminobutanoate + 2 H+ + NADH | cytosol | 1.2.1.-, 1.2.1.19, 1.2.1.3 | DH51_RS18045 or DH51_RS17005 | -
ABUTR: 4-Aminobutyraldehyde:nad[c]+ oxidoreductase | 4-Aminobutanal + H2O + NADP+ ⇌ 4-Aminobutanoate + 2 H+ + NADPH | cytosol | 1.2.1.3 | DH51_RS18045 or DH51_RS17005 | -
ASP1DC: Aspartate 1-Decarboxylase | L-aspartate + H+ → beta-alanine + CO2 | cytosol | 4.1.1.11, 4.1.1.15 | 931448.3.431.peg | -
BAMPPALDOX: Beta-Aminopropion Aldehyde:NAD+ Oxidoreductase | beta-Aminopropion aldehyde + H2O + NAD+ → beta-alanine + 2 H+ + NADH | cytosol | - | DH51_RS17005 or DH51_RS18045 | -

Genes: DH51_RS18045, DH51_RS17005, 931448.3.431.peg